Starch and sucrose metabolism in Lactiplantibacillus plantarum
Subsystem of Lactobacillus plantarum strain CIF17AN8 (Tjmoutinho/Lactobacillus), a genome-scale metabolic model of Lactiplantibacillus plantarum. It holds 8 reactions and 14 genes.
The model file names no subsystems; reactions are grouped by the subsystem or pathway that their identifiers have in BiGG, VMH, KEGG or MetaCyc, so a group may be only a fragment of its pathway.

1. ATP:alpha-D-glucose-1-phosphate adenylyltransferase (rxn00695_c), EC 2.7.7.27
   ATP + Glucose-1-phosphate <=> PPi + ADPglucose  (cytosol)
   Genes: 1590_._347_._peg_._893 and 1590_._347_._peg_._894

2. alpha,alpha-Trehalose:orthophosphate beta-D-glucosyltransferase (rxn01966_c), EC 2.4.1.64
   Phosphate + TRHL <=> D-Glucose + beta-D-Glucose 1-phosphate  (cytosol)
   Genes: 1590_._347_._peg_._2933 or 1590_._347_._peg_._335 or 1590_._347_._peg_._774

3. Maltose:phosphate 1-beta-D-glucosyltransferase (rxn01132_c), EC 2.4.1.8
   Phosphate + Maltose <=> D-Glucose + beta-D-Glucose 1-phosphate  (cytosol)
   Genes: 1590_._347_._peg_._2933 or 1590_._347_._peg_._335 or 1590_._347_._peg_._774

4. alpha,alpha-Trehalose-6-phosphate phosphoglucohydrolase (rxn00606_c), EC 3.2.1.122, 3.2.1.93
   H2O + Trehalose 6-phosphate <=> D-Glucose + D-glucose-6-phosphate  (cytosol)
   Genes: 1590_._347_._peg_._713

5. Maltodextrin glucosidase (maltotriose) (rxn05746_c), EC 2.4.1.8, 3.2.1.20
   H2O + Amylotriose <=> D-Glucose + Maltose  (cytosol)
   Genes: 1590_._347_._peg_._764 or 1590_._347_._peg_._767 or 1590_._347_._peg_._781

6. maltose glucohydrolase (rxn00022_c), EC 3.2.1.20
   H2O + Maltose => 2 D-Glucose  (cytosol)
   Genes: (1590_._347_._peg_._764 or 1590_._347_._peg_._767 or 1590_._347_._peg_._781) or 1590_._347_._peg_._972

7. beta-D-Glucose 1-phosphate 1,6-phosphomutase (rxn01967_c), EC 5.4.2.6
   beta-D-Glucose 1-phosphate <=> beta-D-Glucose 6-phosphate  (cytosol)
   Genes: (1590_._347_._peg_._2935 or 1590_._347_._peg_._860 or 1590_._347_._peg_._887) or (1590_._347_._peg_._2935 or 1590_._347_._peg_._860 or 1590_._347_._peg_._887)

8. 3-phospho-D-glyceroyl-phosphate:alpha-D-glucose-1-phosphate 6-phosphotransferase (rxn01215_c), EC 2.7.1.106
   H+ + Glucose-1-phosphate + 1,3-Bisphospho-D-glycerate <=> 3-Phosphoglycerate + alpha-D-glucose-1,6-biphosphate  (cytosol)
   Genes: 1590_._347_._peg_._476

Genes: 1590_._347_._peg_._764, 1590_._347_._peg_._767, 1590_._347_._peg_._781, 1590_._347_._peg_._972, 1590_._347_._peg_._893, 1590_._347_._peg_._894, 1590_._347_._peg_._2933, 1590_._347_._peg_._335, 1590_._347_._peg_._774, 1590_._347_._peg_._476, 1590_._347_._peg_._2935, 1590_._347_._peg_._860, 1590_._347_._peg_._887, 1590_._347_._peg_._713